# Protein export - Mesomycoplasma hyorhinis MCLD
KEGG pathway mhm03060
Organism: Mesomycoplasma hyorhinis MCLD (Prokaryotes > Bacteria > Mycoplasmatota > Mesomycoplasma)
Derived from the reference map by orthology, which does not show that the pathway is active here.
Class: Genetic Information Processing > Folding, sorting and degradation

The protein export is the active transport of proteins from the cytoplasm to the exterior of the cell, or to the periplasmic compartment in Gram-negative bacteria. The sec dependent pathway is the general protein export system that transports newly synthesized proteins into or across the cell membrane. The translocation channel is formed from a conserved trimeric membrane protein complex, called the Sec61/SecY complex. The twin-arginine translocation (Tat) pathway is another protein transport system that transports folded proteins in bacteria, archaea, and chloroplasts. Many Tat systems comprise three functionally different membrane proteins, TatA, TatB, and TatC, but TatA and TatE seem to have overlapping functions, with TatA having by far the more important role.

Genes
  secA (SRH_02925): preprotein translocase subunit SecA [K03070; EC 7.4.2.8]
  SRH_03550: preprotein translocase subunit SecG [K03075]
  secY (SRH_04020): preprotein translocase subunit SecY [K03076]
  SRH_01415: signal peptidase II [K03101; EC 3.4.23.36]
  SRH_03880: signal recognition particle subunit SRP54 [K03106; EC 3.6.5.4]
  SRH_01680: fused signal recognition particle receptor [K03110]
  SRH_02190: YidC/Oxa1 family membrane protein insertase [K03217]
  SRH_01310: SecD/SecF fusion protein [K12257]
